One subsystem of Robinsoniella_peoriensis_WT_SEED_model (LuisSoares/MMinte), a genome-scale metabolic model of Robinsoniella peoriensis: 6 reactions and 5 genes.
The model file names no subsystems; reactions are grouped by the subsystem or pathway that their identifiers have in BiGG, VMH, KEGG or MetaCyc, so a group may be only a fragment of its pathway.

1. L-3-Aminobutyryl-CoA ammonia-lyase, EC 4.3.1.14
   L-3-Aminobutyryl-CoA ⇌ NH3 + H+ + Crotonyl-CoA  (cytosol_0)
   Genes: fig|180332.3.peg.3940

2. 6-Amino-2-oxohexanoate cyclation
   2-Oxo-6-aminocaproate → H2O + H+ + delta1-Piperideine-2-carboxylate  (cytosol_0)
   Genes: unknown gene

3. D-2,6-Diaminohexanoic acid 5,6-aminomutase, EC 5.4.3.4
   D-Lysine ⇌ 2,5-Diaminohexanoate  (cytosol_0)
   Genes: fig|180332.3.peg.4281

4. N2 D 1 carboxylethyl L lysine NADP oxidoreductase L lysine forming, EC 1.5.1.16
   H2O + NADP + Lysopine ⇌ NADPH + Pyruvate + L-Lysine + H+  (cytosol_0)
   Genes: fig|180332.3.peg.1147

5. L lysine carboxy lyase cadaverine forming, EC 4.1.1.18
   L-Lysine + H+ → CO2 + Cadaverine  (cytosol_0)
   Genes: fig|180332.3.peg.1395

6. L-Lysine 2,3-aminomutase, EC 5.4.3.2
   L-Lysine ⇌ L-beta-Lysine  (cytosol_0)
   Genes: fig|180332.3.peg.4018

Subsystem: Lysine degradation